One subsystem of The Consensus Genome-Scale Metabolic Model of Yeast (hongzhonglu/digital_cell_course), a genome-scale metabolic model of Saccharomyces cerevisiae S288C: 154 reactions and 16 genes (part 2 of 2).

83. phosphatidylinositol 4-kinase (1-16:1, 2-16:1), cell envelope, EC 2.7.1.67
   H+ + ATP + 1-phosphatidyl-1D-myo-inositol (1-16:1, 2-16:1) → ADP + 1-phosphatidyl-1D-myo-inositol 4-phosphate (1-16:1, 2-16:1)  (cell envelope)
   Genes: LSB6 [YJL100W] or STT4 [YLR305C]
   Evidence: PMID 22345606
   Note: model.S(600,1505) curated (PR #222)

84. PI 4-P 5-kinase (1-16:1, 2-16:1), cell envelope, EC 2.7.1.68
   H+ + ATP + 1-phosphatidyl-1D-myo-inositol 4-phosphate (1-16:1, 2-16:1) → ADP + 1-phosphatidyl-1D-myo-inositol 4,5-bisphosphate (1-16:1, 2-16:1)  (cell envelope)
   Genes: MSS4 [YDR208W]
   Evidence: PMID 22345606
   Note: model.S(600,1553) curated (PR #222)

85. PI 4,5-P2 phosphatase (1-16:1, 2-16:1), cell envelope, EC 3.1.3.-, 3.1.3.36
   1-phosphatidyl-1D-myo-inositol 4,5-bisphosphate (1-16:1, 2-16:1) + H2O → 2 H+ + 1-phosphatidyl-1D-myo-inositol 4-phosphate (1-16:1, 2-16:1) + phosphate  (cell envelope)
   Genes: INP51 [YIL002C] or INP52 [YNL106C] or INP53 [YOR109W]
   Evidence: PMID 22345606
   Note: model.S(600,1867) curated (PR #222)

86. PI 4-P phosphatase (1-16:1, 2-16:1), cell envelope, EC 3.1.3.-, 3.1.3.36
   1-phosphatidyl-1D-myo-inositol 4-phosphate (1-16:1, 2-16:1) + H2O → 2 H+ + 1-phosphatidyl-1D-myo-inositol (1-16:1, 2-16:1) + phosphate  (cell envelope)
   Genes: INP52 [YNL106C] or INP53 [YOR109W]
   Evidence: PMID 22345606
   Note: model.S(600,1819) curated (PR #222)

87. PI 3,5-P2 phosphatase (1-18:0, 2-16:1), cell envelope, EC 3.1.3.-, 3.1.3.36
   H2O + 1-phosphatidyl-1D-myo-inositol 3,5-bisphosphate (1-18:0, 2-16:1) → 2 H+ + phosphate + 1-phosphatidyl-1D-myo-inositol 3-phosphate (1-18:0, 2-16:1)  (cell envelope)
   Genes: INP52 [YNL106C] or INP53 [YOR109W]
   Evidence: PMID 22345606
   Note: model.S(600,1852) curated (PR #222)

88. PI 3-P phosphatase (1-18:0, 2-16:1), cell envelope, EC 3.1.3.-, 3.1.3.36
   H2O + 1-phosphatidyl-1D-myo-inositol 3-phosphate (1-18:0, 2-16:1) → 2 H+ + 1-phosphatidyl-1D-myo-inositol (1-18:0, 2-16:1) + phosphate  (cell envelope)
   Genes: INP52 [YNL106C] or INP53 [YOR109W]
   Evidence: PMID 22345606
   Note: model.S(600,1788) curated (PR #222)

89. phosphatidylinositol 4-kinase (1-18:0, 2-16:1), cell envelope, EC 2.7.1.67
   H+ + ATP + 1-phosphatidyl-1D-myo-inositol (1-18:0, 2-16:1) → ADP + 1-phosphatidyl-1D-myo-inositol 4-phosphate (1-18:0, 2-16:1)  (cell envelope)
   Genes: LSB6 [YJL100W] or STT4 [YLR305C]
   Evidence: PMID 22345606
   Note: model.S(600,1506) curated (PR #222)

90. PI 4-P 5-kinase (1-18:0, 2-16:1), cell envelope, EC 2.7.1.68
   H+ + ATP + 1-phosphatidyl-1D-myo-inositol 4-phosphate (1-18:0, 2-16:1) → ADP + 1-phosphatidyl-1D-myo-inositol 4,5-bisphosphate (1-18:0, 2-16:1)  (cell envelope)
   Genes: MSS4 [YDR208W]
   Evidence: PMID 22345606
   Note: model.S(600,1554) curated (PR #222)

91. PI 4,5-P2 phosphatase (1-18:0, 2-16:1), cell envelope, EC 3.1.3.-, 3.1.3.36
   1-phosphatidyl-1D-myo-inositol 4,5-bisphosphate (1-18:0, 2-16:1) + H2O → 2 H+ + 1-phosphatidyl-1D-myo-inositol 4-phosphate (1-18:0, 2-16:1) + phosphate  (cell envelope)
   Genes: INP51 [YIL002C] or INP52 [YNL106C] or INP53 [YOR109W]
   Evidence: PMID 22345606
   Note: model.S(600,1868) curated (PR #222)

92. PI 4-P phosphatase (1-18:0, 2-16:1), cell envelope, EC 3.1.3.-, 3.1.3.36
   1-phosphatidyl-1D-myo-inositol 4-phosphate (1-18:0, 2-16:1) + H2O → 2 H+ + 1-phosphatidyl-1D-myo-inositol (1-18:0, 2-16:1) + phosphate  (cell envelope)
   Genes: INP52 [YNL106C] or INP53 [YOR109W]
   Evidence: PMID 22345606
   Note: model.S(600,1820) curated (PR #222)

93. PI 3,5-P2 phosphatase (1-18:1, 2-16:1), cell envelope, EC 3.1.3.-, 3.1.3.36
   H2O + 1-phosphatidyl-1D-myo-inositol 3,5-bisphosphate (1-18:1, 2-16:1) → 2 H+ + phosphate + 1-phosphatidyl-1D-myo-inositol 3-phosphate (1-18:1, 2-16:1)  (cell envelope)
   Genes: INP52 [YNL106C] or INP53 [YOR109W]
   Evidence: PMID 22345606
   Note: model.S(600,1853) curated (PR #222)

94. PI 3-P phosphatase (1-18:1, 2-16:1), cell envelope, EC 3.1.3.-, 3.1.3.36
   H2O + 1-phosphatidyl-1D-myo-inositol 3-phosphate (1-18:1, 2-16:1) → 2 H+ + 1-phosphatidyl-1D-myo-inositol (1-18:1, 2-16:1) + phosphate  (cell envelope)
   Genes: INP52 [YNL106C] or INP53 [YOR109W]
   Evidence: PMID 22345606
   Note: model.S(600,1789) curated (PR #222)

95. phosphatidylinositol 4-kinase (1-18:1, 2-16:1), cell envelope, EC 2.7.1.67
   H+ + ATP + 1-phosphatidyl-1D-myo-inositol (1-18:1, 2-16:1) → ADP + 1-phosphatidyl-1D-myo-inositol 4-phosphate (1-18:1, 2-16:1)  (cell envelope)
   Genes: LSB6 [YJL100W] or STT4 [YLR305C]
   Evidence: PMID 22345606
   Note: model.S(600,1507) curated (PR #222)

96. PI 4-P 5-kinase (1-18:1, 2-16:1), cell envelope, EC 2.7.1.68
   H+ + ATP + 1-phosphatidyl-1D-myo-inositol 4-phosphate (1-18:1, 2-16:1) → ADP + 1-phosphatidyl-1D-myo-inositol 4,5-bisphosphate (1-18:1, 2-16:1)  (cell envelope)
   Genes: MSS4 [YDR208W]
   Evidence: PMID 22345606
   Note: model.S(600,1555) curated (PR #222)

97. PI 4,5-P2 phosphatase (1-18:1, 2-16:1), cell envelope, EC 3.1.3.-, 3.1.3.36
   1-phosphatidyl-1D-myo-inositol 4,5-bisphosphate (1-18:1, 2-16:1) + H2O → 2 H+ + 1-phosphatidyl-1D-myo-inositol 4-phosphate (1-18:1, 2-16:1) + phosphate  (cell envelope)
   Genes: INP51 [YIL002C] or INP52 [YNL106C] or INP53 [YOR109W]
   Evidence: PMID 22345606
   Note: model.S(600,1869) curated (PR #222)

98. PI 4-P phosphatase (1-18:1, 2-16:1), cell envelope, EC 3.1.3.-, 3.1.3.36
   1-phosphatidyl-1D-myo-inositol 4-phosphate (1-18:1, 2-16:1) + H2O → 2 H+ + 1-phosphatidyl-1D-myo-inositol (1-18:1, 2-16:1) + phosphate  (cell envelope)
   Genes: INP52 [YNL106C] or INP53 [YOR109W]
   Evidence: PMID 22345606
   Note: model.S(600,1821) curated (PR #222)

99. PI 3,5-P2 phosphatase (1-16:0, 2-18:1), cell envelope, EC 3.1.3.-, 3.1.3.36
   H2O + 1-phosphatidyl-1D-myo-inositol 3,5-bisphosphate (1-16:0, 2-18:1) → 2 H+ + phosphate + 1-phosphatidyl-1D-myo-inositol 3-phosphate (1-16:0, 2-18:1)  (cell envelope)
   Genes: INP52 [YNL106C] or INP53 [YOR109W]
   Evidence: PMID 22345606
   Note: model.S(600,1854) curated (PR #222)

100. PI 3-P phosphatase (1-16:0, 2-18:1), cell envelope, EC 3.1.3.-, 3.1.3.36
   H2O + 1-phosphatidyl-1D-myo-inositol 3-phosphate (1-16:0, 2-18:1) → 2 H+ + 1-phosphatidyl-1D-myo-inositol (1-16:0, 2-18:1) + phosphate  (cell envelope)
   Genes: INP52 [YNL106C] or INP53 [YOR109W]
   Evidence: PMID 22345606
   Note: model.S(600,1790) curated (PR #222)

101. phosphatidylinositol 4-kinase (1-16:0, 2-18:1), cell envelope, EC 2.7.1.67
   H+ + ATP + 1-phosphatidyl-1D-myo-inositol (1-16:0, 2-18:1) → ADP + 1-phosphatidyl-1D-myo-inositol 4-phosphate (1-16:0, 2-18:1)  (cell envelope)
   Genes: LSB6 [YJL100W] or STT4 [YLR305C]
   Evidence: PMID 22345606
   Note: model.S(600,1508) curated (PR #222)

102. PI 4-P 5-kinase (1-16:0, 2-18:1), cell envelope, EC 2.7.1.68
   H+ + ATP + 1-phosphatidyl-1D-myo-inositol 4-phosphate (1-16:0, 2-18:1) → ADP + 1-phosphatidyl-1D-myo-inositol 4,5-bisphosphate (1-16:0, 2-18:1)  (cell envelope)
   Genes: MSS4 [YDR208W]
   Evidence: PMID 22345606
   Note: model.S(600,1556) curated (PR #222)

103. PI 4,5-P2 phosphatase (1-16:0, 2-18:1), cell envelope, EC 3.1.3.-, 3.1.3.36
   1-phosphatidyl-1D-myo-inositol 4,5-bisphosphate (1-16:0, 2-18:1) + H2O → 2 H+ + 1-phosphatidyl-1D-myo-inositol 4-phosphate (1-16:0, 2-18:1) + phosphate  (cell envelope)
   Genes: INP51 [YIL002C] or INP52 [YNL106C] or INP53 [YOR109W]
   Evidence: PMID 22345606
   Note: model.S(600,1870) curated (PR #222)

104. PI 4-P phosphatase (1-16:0, 2-18:1), cell envelope, EC 3.1.3.-, 3.1.3.36
   1-phosphatidyl-1D-myo-inositol 4-phosphate (1-16:0, 2-18:1) + H2O → 2 H+ + 1-phosphatidyl-1D-myo-inositol (1-16:0, 2-18:1) + phosphate  (cell envelope)
   Genes: INP52 [YNL106C] or INP53 [YOR109W]
   Evidence: PMID 22345606
   Note: model.S(600,1822) curated (PR #222)

105. PI 3,5-P2 phosphatase (1-16:1, 2-18:1), cell envelope, EC 3.1.3.-, 3.1.3.36
   H2O + 1-phosphatidyl-1D-myo-inositol 3,5-bisphosphate (1-16:1, 2-18:1) → 2 H+ + phosphate + 1-phosphatidyl-1D-myo-inositol 3-phosphate (1-16:1, 2-18:1)  (cell envelope)
   Genes: INP52 [YNL106C] or INP53 [YOR109W]
   Evidence: PMID 22345606
   Note: model.S(600,1855) curated (PR #222)

106. PI 3-P phosphatase (1-16:1, 2-18:1), cell envelope, EC 3.1.3.-, 3.1.3.36
   H2O + 1-phosphatidyl-1D-myo-inositol 3-phosphate (1-16:1, 2-18:1) → 2 H+ + 1-phosphatidyl-1D-myo-inositol (1-16:1, 2-18:1) + phosphate  (cell envelope)
   Genes: INP52 [YNL106C] or INP53 [YOR109W]
   Evidence: PMID 22345606
   Note: model.S(600,1791) curated (PR #222)

107. phosphatidylinositol 4-kinase (1-16:1, 2-18:1), cell envelope, EC 2.7.1.67
   H+ + ATP + 1-phosphatidyl-1D-myo-inositol (1-16:1, 2-18:1) → ADP + 1-phosphatidyl-1D-myo-inositol 4-phosphate (1-16:1, 2-18:1)  (cell envelope)
   Genes: LSB6 [YJL100W] or STT4 [YLR305C]
   Evidence: PMID 22345606
   Note: model.S(600,1509) curated (PR #222)

108. PI 4-P 5-kinase (1-16:1, 2-18:1), cell envelope, EC 2.7.1.68
   H+ + ATP + 1-phosphatidyl-1D-myo-inositol 4-phosphate (1-16:1, 2-18:1) → ADP + 1-phosphatidyl-1D-myo-inositol 4,5-bisphosphate (1-16:1, 2-18:1)  (cell envelope)
   Genes: MSS4 [YDR208W]
   Evidence: PMID 22345606
   Note: model.S(600,1557) curated (PR #222)

109. PI 4,5-P2 phosphatase (1-16:1, 2-18:1), cell envelope, EC 3.1.3.-, 3.1.3.36
   1-phosphatidyl-1D-myo-inositol 4,5-bisphosphate (1-16:1, 2-18:1) + H2O → 2 H+ + 1-phosphatidyl-1D-myo-inositol 4-phosphate (1-16:1, 2-18:1) + phosphate  (cell envelope)
   Genes: INP51 [YIL002C] or INP52 [YNL106C] or INP53 [YOR109W]
   Evidence: PMID 22345606
   Note: model.S(600,1871) curated (PR #222)

110. PI 4-P phosphatase (1-16:1, 2-18:1), cell envelope, EC 3.1.3.-, 3.1.3.36
   1-phosphatidyl-1D-myo-inositol 4-phosphate (1-16:1, 2-18:1) + H2O → 2 H+ + 1-phosphatidyl-1D-myo-inositol (1-16:1, 2-18:1) + phosphate  (cell envelope)
   Genes: INP52 [YNL106C] or INP53 [YOR109W]
   Evidence: PMID 22345606
   Note: model.S(600,1823) curated (PR #222)

111. PI 3,5-P2 phosphatase (1-18:0, 2-18:1), cell envelope, EC 3.1.3.-, 3.1.3.36
   H2O + 1-phosphatidyl-1D-myo-inositol 3,5-bisphosphate (1-18:0, 2-18:1) → 2 H+ + phosphate + 1-phosphatidyl-1D-myo-inositol 3-phosphate (1-18:0, 2-18:1)  (cell envelope)
   Genes: INP52 [YNL106C] or INP53 [YOR109W]
   Evidence: PMID 22345606
   Note: model.S(600,1856) curated (PR #222)

112. PI 3-P phosphatase (1-18:0, 2-18:1), cell envelope, EC 3.1.3.-, 3.1.3.36
   H2O + 1-phosphatidyl-1D-myo-inositol 3-phosphate (1-18:0, 2-18:1) → 2 H+ + 1-phosphatidyl-1D-myo-inositol (1-18:0, 2-18:1) + phosphate  (cell envelope)
   Genes: INP52 [YNL106C] or INP53 [YOR109W]
   Evidence: PMID 22345606
   Note: model.S(600,1792) curated (PR #222)

113. phosphatidylinositol 4-kinase (1-18:0, 2-18:1), cell envelope, EC 2.7.1.67
   H+ + ATP + 1-phosphatidyl-1D-myo-inositol (1-18:0, 2-18:1) → ADP + 1-phosphatidyl-1D-myo-inositol 4-phosphate (1-18:0, 2-18:1)  (cell envelope)
   Genes: LSB6 [YJL100W] or STT4 [YLR305C]
   Evidence: PMID 22345606
   Note: model.S(600,1510) curated (PR #222)

114. PI 4-P 5-kinase (1-18:0, 2-18:1), cell envelope, EC 2.7.1.68
   H+ + ATP + 1-phosphatidyl-1D-myo-inositol 4-phosphate (1-18:0, 2-18:1) → ADP + 1-phosphatidyl-1D-myo-inositol 4,5-bisphosphate (1-18:0, 2-18:1)  (cell envelope)
   Genes: MSS4 [YDR208W]
   Evidence: PMID 22345606
   Note: model.S(600,1558) curated (PR #222)

115. PI 4,5-P2 phosphatase (1-18:0, 2-18:1), cell envelope, EC 3.1.3.-, 3.1.3.36
   1-phosphatidyl-1D-myo-inositol 4,5-bisphosphate (1-18:0, 2-18:1) + H2O → 2 H+ + 1-phosphatidyl-1D-myo-inositol 4-phosphate (1-18:0, 2-18:1) + phosphate  (cell envelope)
   Genes: INP51 [YIL002C] or INP52 [YNL106C] or INP53 [YOR109W]
   Evidence: PMID 22345606
   Note: model.S(600,1872) curated (PR #222)

116. PI 4-P phosphatase (1-18:0, 2-18:1), cell envelope, EC 3.1.3.-, 3.1.3.36
   1-phosphatidyl-1D-myo-inositol 4-phosphate (1-18:0, 2-18:1) + H2O → 2 H+ + 1-phosphatidyl-1D-myo-inositol (1-18:0, 2-18:1) + phosphate  (cell envelope)
   Genes: INP52 [YNL106C] or INP53 [YOR109W]
   Evidence: PMID 22345606
   Note: model.S(600,1824) curated (PR #222)

117. PI 3,5-P2 phosphatase (1-18:1, 2-18:1), cell envelope, EC 3.1.3.-, 3.1.3.36
   H2O + 1-phosphatidyl-1D-myo-inositol 3,5-bisphosphate (1-18:1, 2-18:1) → 2 H+ + phosphate + 1-phosphatidyl-1D-myo-inositol 3-phosphate (1-18:1, 2-18:1)  (cell envelope)
   Genes: INP52 [YNL106C] or INP53 [YOR109W]
   Evidence: PMID 22345606
   Note: model.S(600,1857) curated (PR #222)

118. PI 3-P phosphatase (1-18:1, 2-18:1), cell envelope, EC 3.1.3.-, 3.1.3.36
   H2O + 1-phosphatidyl-1D-myo-inositol 3-phosphate (1-18:1, 2-18:1) → 2 H+ + 1-phosphatidyl-1D-myo-inositol (1-18:1, 2-18:1) + phosphate  (cell envelope)
   Genes: INP52 [YNL106C] or INP53 [YOR109W]
   Evidence: PMID 22345606
   Note: model.S(600,1793) curated (PR #222)

119. phosphatidylinositol 4-kinase (1-18:1, 2-18:1), cell envelope, EC 2.7.1.67
   H+ + ATP + 1-phosphatidyl-1D-myo-inositol (1-18:1, 2-18:1) → ADP + 1-phosphatidyl-1D-myo-inositol 4-phosphate (1-18:1, 2-18:1)  (cell envelope)
   Genes: LSB6 [YJL100W] or STT4 [YLR305C]
   Evidence: PMID 22345606
   Note: model.S(600,1511) curated (PR #222)

120. PI 4-P 5-kinase (1-18:1, 2-18:1), cell envelope, EC 2.7.1.68
   H+ + ATP + 1-phosphatidyl-1D-myo-inositol 4-phosphate (1-18:1, 2-18:1) → ADP + 1-phosphatidyl-1D-myo-inositol 4,5-bisphosphate (1-18:1, 2-18:1)  (cell envelope)
   Genes: MSS4 [YDR208W]
   Evidence: PMID 22345606
   Note: model.S(600,1559) curated (PR #222)

121. PI 4,5-P2 phosphatase (1-18:1, 2-18:1), cell envelope, EC 3.1.3.-, 3.1.3.36
   1-phosphatidyl-1D-myo-inositol 4,5-bisphosphate (1-18:1, 2-18:1) + H2O → 2 H+ + 1-phosphatidyl-1D-myo-inositol 4-phosphate (1-18:1, 2-18:1) + phosphate  (cell envelope)
   Genes: INP51 [YIL002C] or INP52 [YNL106C] or INP53 [YOR109W]
   Evidence: PMID 22345606
   Note: model.S(600,1873) curated (PR #222)

122. PI 4-P phosphatase (1-18:1, 2-18:1), cell envelope, EC 3.1.3.-, 3.1.3.36
   1-phosphatidyl-1D-myo-inositol 4-phosphate (1-18:1, 2-18:1) + H2O → 2 H+ + 1-phosphatidyl-1D-myo-inositol (1-18:1, 2-18:1) + phosphate  (cell envelope)
   Genes: INP52 [YNL106C] or INP53 [YOR109W]
   Evidence: PMID 22345606
   Note: model.S(600,1825) curated (PR #222)

123. PI 3,5-P2 phosphatase (1-16:0, 2-16:1), cytoplasm, EC 3.1.3.-, 3.1.3.36
   H2O + 1-phosphatidyl-1D-myo-inositol 3,5-bisphosphate (1-16:0, 2-16:1) → 2 H+ + phosphate + 1-phosphatidyl-1D-myo-inositol 3-phosphate (1-16:0, 2-16:1)  (cytoplasm)
   Genes: INP52 [YNL106C] or INP53 [YOR109W]
   Evidence: PMID 22345606
   Note: model.S(601,1858) curated (PR #222)

124. PI 3-P phosphatase (1-16:0, 2-16:1), cytoplasm, EC 3.1.3.-, 3.1.3.36, 3.1.3.64
   H2O + 1-phosphatidyl-1D-myo-inositol 3-phosphate (1-16:0, 2-16:1) → 2 H+ + phosphate + 1-phosphatidyl-1D-myo-inositol (1-16:0, 2-16:1)  (cytoplasm)
   Genes: YMR1 [YJR110W] or INP52 [YNL106C] or INP53 [YOR109W]
   Evidence: PMID 22345606
   Note: model.S(601,1794) curated (PR #222)

125. PI 3,5-P2 phosphatase (1-16:1, 2-16:1), cytoplasm, EC 3.1.3.-, 3.1.3.36
   H2O + 1-phosphatidyl-1D-myo-inositol 3,5-bisphosphate (1-16:1, 2-16:1) → 2 H+ + phosphate + 1-phosphatidyl-1D-myo-inositol 3-phosphate (1-16:1, 2-16:1)  (cytoplasm)
   Genes: INP52 [YNL106C] or INP53 [YOR109W]
   Evidence: PMID 22345606
   Note: model.S(601,1859) curated (PR #222)

126. PI 3-P phosphatase (1-16:1, 2-16:1), cytoplasm, EC 3.1.3.-, 3.1.3.36, 3.1.3.64
   H2O + 1-phosphatidyl-1D-myo-inositol 3-phosphate (1-16:1, 2-16:1) → 2 H+ + phosphate + 1-phosphatidyl-1D-myo-inositol (1-16:1, 2-16:1)  (cytoplasm)
   Genes: YMR1 [YJR110W] or INP52 [YNL106C] or INP53 [YOR109W]
   Evidence: PMID 22345606
   Note: model.S(601,1795) curated (PR #222)

127. PI 3,5-P2 phosphatase (1-18:0, 2-16:1), cytoplasm, EC 3.1.3.-, 3.1.3.36
   H2O + 1-phosphatidyl-1D-myo-inositol 3,5-bisphosphate (1-18:0, 2-16:1) → 2 H+ + phosphate + 1-phosphatidyl-1D-myo-inositol 3-phosphate (1-18:0, 2-16:1)  (cytoplasm)
   Genes: INP52 [YNL106C] or INP53 [YOR109W]
   Evidence: PMID 22345606
   Note: model.S(601,1860) curated (PR #222)

128. PI 3-P phosphatase (1-18:0, 2-16:1), cytoplasm, EC 3.1.3.-, 3.1.3.36, 3.1.3.64
   H2O + 1-phosphatidyl-1D-myo-inositol 3-phosphate (1-18:0, 2-16:1) → 2 H+ + phosphate + 1-phosphatidyl-1D-myo-inositol (1-18:0, 2-16:1)  (cytoplasm)
   Genes: YMR1 [YJR110W] or INP52 [YNL106C] or INP53 [YOR109W]
   Evidence: PMID 22345606
   Note: model.S(601,1796) curated (PR #222)

129. PI 3,5-P2 phosphatase (1-18:1, 2-16:1), cytoplasm, EC 3.1.3.-, 3.1.3.36
   H2O + 1-phosphatidyl-1D-myo-inositol 3,5-bisphosphate (1-18:1, 2-16:1) → 2 H+ + phosphate + 1-phosphatidyl-1D-myo-inositol 3-phosphate (1-18:1, 2-16:1)  (cytoplasm)
   Genes: INP52 [YNL106C] or INP53 [YOR109W]
   Evidence: PMID 22345606
   Note: model.S(601,1861) curated (PR #222)

130. PI 3-P phosphatase (1-18:1, 2-16:1), cytoplasm, EC 3.1.3.-, 3.1.3.36, 3.1.3.64
   H2O + 1-phosphatidyl-1D-myo-inositol 3-phosphate (1-18:1, 2-16:1) → 2 H+ + phosphate + 1-phosphatidyl-1D-myo-inositol (1-18:1, 2-16:1)  (cytoplasm)
   Genes: YMR1 [YJR110W] or INP52 [YNL106C] or INP53 [YOR109W]
   Evidence: PMID 22345606
   Note: model.S(601,1797) curated (PR #222)

131. PI 3,5-P2 phosphatase (1-16:0, 2-18:1), cytoplasm, EC 3.1.3.-, 3.1.3.36
   H2O + 1-phosphatidyl-1D-myo-inositol 3,5-bisphosphate (1-16:0, 2-18:1) → 2 H+ + phosphate + 1-phosphatidyl-1D-myo-inositol 3-phosphate (1-16:0, 2-18:1)  (cytoplasm)
   Genes: INP52 [YNL106C] or INP53 [YOR109W]
   Evidence: PMID 22345606
   Note: model.S(601,1862) curated (PR #222)

132. PI 3-P phosphatase (1-16:0, 2-18:1), cytoplasm, EC 3.1.3.-, 3.1.3.36, 3.1.3.64
   H2O + 1-phosphatidyl-1D-myo-inositol 3-phosphate (1-16:0, 2-18:1) → 2 H+ + phosphate + 1-phosphatidyl-1D-myo-inositol (1-16:0, 2-18:1)  (cytoplasm)
   Genes: YMR1 [YJR110W] or INP52 [YNL106C] or INP53 [YOR109W]
   Evidence: PMID 22345606
   Note: model.S(601,1798) curated (PR #222)

133. PI 3,5-P2 phosphatase (1-16:1, 2-18:1), cytoplasm, EC 3.1.3.-, 3.1.3.36
   H2O + 1-phosphatidyl-1D-myo-inositol 3,5-bisphosphate (1-16:1, 2-18:1) → 2 H+ + phosphate + 1-phosphatidyl-1D-myo-inositol 3-phosphate (1-16:1, 2-18:1)  (cytoplasm)
   Genes: INP52 [YNL106C] or INP53 [YOR109W]
   Evidence: PMID 22345606
   Note: model.S(601,1863) curated (PR #222)

134. PI 3-P phosphatase (1-16:1, 2-18:1), cytoplasm, EC 3.1.3.-, 3.1.3.36, 3.1.3.64
   H2O + 1-phosphatidyl-1D-myo-inositol 3-phosphate (1-16:1, 2-18:1) → 2 H+ + phosphate + 1-phosphatidyl-1D-myo-inositol (1-16:1, 2-18:1)  (cytoplasm)
   Genes: YMR1 [YJR110W] or INP52 [YNL106C] or INP53 [YOR109W]
   Evidence: PMID 22345606
   Note: model.S(601,1799) curated (PR #222)

135. PI 3,5-P2 phosphatase (1-18:0, 2-18:1), cytoplasm, EC 3.1.3.-, 3.1.3.36
   H2O + 1-phosphatidyl-1D-myo-inositol 3,5-bisphosphate (1-18:0, 2-18:1) → 2 H+ + phosphate + 1-phosphatidyl-1D-myo-inositol 3-phosphate (1-18:0, 2-18:1)  (cytoplasm)
   Genes: INP52 [YNL106C] or INP53 [YOR109W]
   Evidence: PMID 22345606
   Note: model.S(601,1864) curated (PR #222)

136. PI 3-P phosphatase (1-18:0, 2-18:1), cytoplasm, EC 3.1.3.-, 3.1.3.36, 3.1.3.64
   H2O + 1-phosphatidyl-1D-myo-inositol 3-phosphate (1-18:0, 2-18:1) → 2 H+ + phosphate + 1-phosphatidyl-1D-myo-inositol (1-18:0, 2-18:1)  (cytoplasm)
   Genes: YMR1 [YJR110W] or INP52 [YNL106C] or INP53 [YOR109W]
   Evidence: PMID 22345606
   Note: model.S(601,1800) curated (PR #222)

137. PI 3,5-P2 phosphatase (1-18:1, 2-18:1), cytoplasm, EC 3.1.3.-, 3.1.3.36
   H2O + 1-phosphatidyl-1D-myo-inositol 3,5-bisphosphate (1-18:1, 2-18:1) → 2 H+ + phosphate + 1-phosphatidyl-1D-myo-inositol 3-phosphate (1-18:1, 2-18:1)  (cytoplasm)
   Genes: INP52 [YNL106C] or INP53 [YOR109W]
   Evidence: PMID 22345606
   Note: model.S(601,1865) curated (PR #222)

138. PI 3-P phosphatase (1-18:1, 2-18:1), cytoplasm, EC 3.1.3.-, 3.1.3.36, 3.1.3.64
   H2O + 1-phosphatidyl-1D-myo-inositol 3-phosphate (1-18:1, 2-18:1) → 2 H+ + phosphate + 1-phosphatidyl-1D-myo-inositol (1-18:1, 2-18:1)  (cytoplasm)
   Genes: YMR1 [YJR110W] or INP52 [YNL106C] or INP53 [YOR109W]
   Evidence: PMID 22345606
   Note: model.S(601,1801) curated (PR #222)

139. PI 4,5-P2 phosphatase (1-16:0, 2-16:1), cytoplasm, EC 3.1.3.-, 3.1.3.36
   H2O + 1-phosphatidyl-1D-myo-inositol 4,5-bisphosphate (1-16:0, 2-16:1) → 2 H+ + phosphate + 1-phosphatidyl-1D-myo-inositol 4-phosphate (1-16:0, 2-16:1)  (cytoplasm)
   Genes: INP51 [YIL002C] or INP52 [YNL106C] or INP53 [YOR109W]
   Evidence: PMID 22345606
   Note: model.S(601,1874) curated (PR #222)

140. PI 4-P phosphatase (1-16:0, 2-16:1), cytoplasm, EC 3.1.3.-, 3.1.3.36
   H2O + 1-phosphatidyl-1D-myo-inositol 4-phosphate (1-16:0, 2-16:1) → 2 H+ + phosphate + 1-phosphatidyl-1D-myo-inositol (1-16:0, 2-16:1)  (cytoplasm)
   Genes: INP52 [YNL106C] or INP53 [YOR109W]
   Evidence: PMID 22345606
   Note: model.S(601,1826) curated (PR #222)

141. PI 4,5-P2 phosphatase (1-16:1, 2-16:1), cytoplasm, EC 3.1.3.-, 3.1.3.36
   H2O + 1-phosphatidyl-1D-myo-inositol 4,5-bisphosphate (1-16:1, 2-16:1) → 2 H+ + phosphate + 1-phosphatidyl-1D-myo-inositol 4-phosphate (1-16:1, 2-16:1)  (cytoplasm)
   Genes: INP51 [YIL002C] or INP52 [YNL106C] or INP53 [YOR109W]
   Evidence: PMID 22345606
   Note: model.S(601,1875) curated (PR #222)

142. PI 4-P phosphatase (1-16:1, 2-16:1), cytoplasm, EC 3.1.3.-, 3.1.3.36
   H2O + 1-phosphatidyl-1D-myo-inositol 4-phosphate (1-16:1, 2-16:1) → 2 H+ + phosphate + 1-phosphatidyl-1D-myo-inositol (1-16:1, 2-16:1)  (cytoplasm)
   Genes: INP52 [YNL106C] or INP53 [YOR109W]
   Evidence: PMID 22345606
   Note: model.S(601,1827) curated (PR #222)

143. PI 4,5-P2 phosphatase (1-18:0, 2-16:1), cytoplasm, EC 3.1.3.-, 3.1.3.36
   H2O + 1-phosphatidyl-1D-myo-inositol 4,5-bisphosphate (1-18:0, 2-16:1) → 2 H+ + phosphate + 1-phosphatidyl-1D-myo-inositol 4-phosphate (1-18:0, 2-16:1)  (cytoplasm)
   Genes: INP51 [YIL002C] or INP52 [YNL106C] or INP53 [YOR109W]
   Evidence: PMID 22345606
   Note: model.S(601,1876) curated (PR #222)

144. PI 4-P phosphatase (1-18:0, 2-16:1), cytoplasm, EC 3.1.3.-, 3.1.3.36
   H2O + 1-phosphatidyl-1D-myo-inositol 4-phosphate (1-18:0, 2-16:1) → 2 H+ + phosphate + 1-phosphatidyl-1D-myo-inositol (1-18:0, 2-16:1)  (cytoplasm)
   Genes: INP52 [YNL106C] or INP53 [YOR109W]
   Evidence: PMID 22345606
   Note: model.S(601,1828) curated (PR #222)

145. PI 4,5-P2 phosphatase (1-18:1, 2-16:1), cytoplasm, EC 3.1.3.-, 3.1.3.36
   H2O + 1-phosphatidyl-1D-myo-inositol 4,5-bisphosphate (1-18:1, 2-16:1) → 2 H+ + phosphate + 1-phosphatidyl-1D-myo-inositol 4-phosphate (1-18:1, 2-16:1)  (cytoplasm)
   Genes: INP51 [YIL002C] or INP52 [YNL106C] or INP53 [YOR109W]
   Evidence: PMID 22345606
   Note: model.S(601,1877) curated (PR #222)

146. PI 4-P phosphatase (1-18:1, 2-16:1), cytoplasm, EC 3.1.3.-, 3.1.3.36
   H2O + 1-phosphatidyl-1D-myo-inositol 4-phosphate (1-18:1, 2-16:1) → 2 H+ + phosphate + 1-phosphatidyl-1D-myo-inositol (1-18:1, 2-16:1)  (cytoplasm)
   Genes: INP52 [YNL106C] or INP53 [YOR109W]
   Evidence: PMID 22345606
   Note: model.S(601,1829) curated (PR #222)

147. PI 4,5-P2 phosphatase (1-16:0, 2-18:1), cytoplasm, EC 3.1.3.-, 3.1.3.36
   H2O + 1-phosphatidyl-1D-myo-inositol 4,5-bisphosphate (1-16:0, 2-18:1) → 2 H+ + phosphate + 1-phosphatidyl-1D-myo-inositol 4-phosphate (1-16:0, 2-18:1)  (cytoplasm)
   Genes: INP51 [YIL002C] or INP52 [YNL106C] or INP53 [YOR109W]
   Evidence: PMID 22345606
   Note: model.S(601,1878) curated (PR #222)

148. PI 4-P phosphatase (1-16:0, 2-18:1), cytoplasm, EC 3.1.3.-, 3.1.3.36
   H2O + 1-phosphatidyl-1D-myo-inositol 4-phosphate (1-16:0, 2-18:1) → 2 H+ + phosphate + 1-phosphatidyl-1D-myo-inositol (1-16:0, 2-18:1)  (cytoplasm)
   Genes: INP52 [YNL106C] or INP53 [YOR109W]
   Evidence: PMID 22345606
   Note: model.S(601,1830) curated (PR #222)

149. PI 4,5-P2 phosphatase (1-16:1, 2-18:1), cytoplasm, EC 3.1.3.-, 3.1.3.36
   H2O + 1-phosphatidyl-1D-myo-inositol 4,5-bisphosphate (1-16:1, 2-18:1) → 2 H+ + phosphate + 1-phosphatidyl-1D-myo-inositol 4-phosphate (1-16:1, 2-18:1)  (cytoplasm)
   Genes: INP51 [YIL002C] or INP52 [YNL106C] or INP53 [YOR109W]
   Evidence: PMID 22345606
   Note: model.S(601,1879) curated (PR #222)

150. PI 4-P phosphatase (1-16:1, 2-18:1), cytoplasm, EC 3.1.3.-, 3.1.3.36
   H2O + 1-phosphatidyl-1D-myo-inositol 4-phosphate (1-16:1, 2-18:1) → 2 H+ + phosphate + 1-phosphatidyl-1D-myo-inositol (1-16:1, 2-18:1)  (cytoplasm)
   Genes: INP52 [YNL106C] or INP53 [YOR109W]
   Evidence: PMID 22345606
   Note: model.S(601,1831) curated (PR #222)

151. PI 4,5-P2 phosphatase (1-18:0, 2-18:1), cytoplasm, EC 3.1.3.-, 3.1.3.36
   H2O + 1-phosphatidyl-1D-myo-inositol 4,5-bisphosphate (1-18:0, 2-18:1) → 2 H+ + phosphate + 1-phosphatidyl-1D-myo-inositol 4-phosphate (1-18:0, 2-18:1)  (cytoplasm)
   Genes: INP51 [YIL002C] or INP52 [YNL106C] or INP53 [YOR109W]
   Evidence: PMID 22345606
   Note: model.S(601,1880) curated (PR #222)

152. PI 4-P phosphatase (1-18:0, 2-18:1), cytoplasm, EC 3.1.3.-, 3.1.3.36
   H2O + 1-phosphatidyl-1D-myo-inositol 4-phosphate (1-18:0, 2-18:1) → 2 H+ + phosphate + 1-phosphatidyl-1D-myo-inositol (1-18:0, 2-18:1)  (cytoplasm)
   Genes: INP52 [YNL106C] or INP53 [YOR109W]
   Evidence: PMID 22345606
   Note: model.S(601,1832) curated (PR #222)

153. PI 4,5-P2 phosphatase (1-18:1, 2-18:1), cytoplasm, EC 3.1.3.-, 3.1.3.36
   H2O + 1-phosphatidyl-1D-myo-inositol 4,5-bisphosphate (1-18:1, 2-18:1) → 2 H+ + phosphate + 1-phosphatidyl-1D-myo-inositol 4-phosphate (1-18:1, 2-18:1)  (cytoplasm)
   Genes: INP51 [YIL002C] or INP52 [YNL106C] or INP53 [YOR109W]
   Evidence: PMID 22345606
   Note: model.S(601,1881) curated (PR #222)

154. PI 4-P phosphatase (1-18:1, 2-18:1), cytoplasm, EC 3.1.3.-, 3.1.3.36
   H2O + 1-phosphatidyl-1D-myo-inositol 4-phosphate (1-18:1, 2-18:1) → 2 H+ + phosphate + 1-phosphatidyl-1D-myo-inositol (1-18:1, 2-18:1)  (cytoplasm)
   Genes: INP52 [YNL106C] or INP53 [YOR109W]
   Evidence: PMID 22345606
   Note: model.S(601,1833) curated (PR #222)

Subsystem: Inositol phosphate metabolism